Sphingolipid metabolism in Streptococcus pneumoniae AP200
Subsystem of 574093.3 (emmamglass/PATHGENN), a genome-scale metabolic model of Streptococcus pneumoniae AP200. It holds 4 reactions and 11 genes.
The model file names no subsystems; reactions are grouped by the subsystem or pathway that their identifiers have in BiGG, VMH, KEGG or MetaCyc, so a group may be only a fragment of its pathway.
The model names genes by KEGG entries, such as snp:SPAP_1896. These are probably homologs, not this organism's own genes.

reaction | equation | compartment | EC | gene rule | PMID
Digalactosylceramide galactohydrolase | Digalactosylceramide + H2O ⇌ beta D-Galactose + Cerebroside | cytosol | 3.2.1.22 | snp:SPAP_1896 | -
Acylneuraminyl hydrolase | 5-acetamido-3,5-dideoxy-D-glycero-beta-D-galacto-non-2-ulopyranosonate + Cerebroside ⇌ GM4 + H2O | cytosol | 3.2.1.18 | snp:SPAP_1692 or snp:SPAP_1354 or spd:SPD_1499 or smb:smi_0601 or snp:SPAP_1700 | -
Sulfatide sulfohydrolase | Sulfatide + H2O ⇌ Sulfate + H+ + Cerebroside | cytosol | 3.1.6.1, 3.1.6.8 | vir:X953_15095 or snp:SPAP_1798 | -
R06099 | LacCer + H2O ⇌ Glucocerebroside + alpha-D-Galactose | cytosol | 3.2.1.23 | snp:SPAP_0635 or alus:STSP2_02529 or stv:V470_03170 | -